iso-bile acids biosynthesis II in an organism or community that the file does not name
Subsystem of metaCycRxns (SysBioChalmers/RAVEN), a genome-scale metabolic model of an organism or community that the file does not name. It holds 4 reactions.

- Deoxycholate + NADP -> (5beta,12alpha)-12-hydroxy-3-oxocholan-24-oate + NADPH + H+. RXN-17386 (EC 1.1.1.392), no gene assigned.
- (5beta,12alpha)-12-hydroxy-3-oxocholan-24-oate + NADPH + H+ -> 3beta,12alpha-dihydroxy-5beta-cholan-24-oate + NADP. RXN-17387 (EC 1.1.1.393), no gene assigned.
- Lithocholate + NADP -> 3-Oxo-5beta-cholanate + NADPH + H+. lithocholate dehydrogenase (EC 1.1.1.392), no gene assigned. PMID 3458705.
- 3-Oxo-5beta-cholanate + NADPH + H+ -> Isolithocholate + NADP. RXN-17395 (EC 1.1.1.393), no gene assigned.